One subsystem of 0_base (AuReMe/MeneVal), a genome-scale metabolic model of an organism or community that the file does not name: 7 reactions and 7 genes.
The model file names no subsystems; reactions are grouped by the subsystem or pathway that their identifiers have in BiGG, VMH, KEGG or MetaCyc, so a group may be only a fragment of its pathway.

1. Maltodextrin phosphorylase
   a glycogen + phosphate => α-D-glucopyranose 1-phosphate + an α-limit dextrin  (cytosol)
   Genes: (c4215) or (c4194)

2. RXN0-5146
   an α-limit dextrin + H2O => maltotetraose + a debranched α-limit dextrin  (cytosol)
   Genes: c4218

3. RXN-21092
   a debranched α-limit dextrin + phosphate => α-D-glucopyranose 1-phosphate + maltotriose  (cytosol)
   Genes: (c4215) or (c4194)

4. 4-alpha-glucanotransferase
   maltotetraose + D-glucopyranose <=> maltose + maltotriose  (cytosol)
   Genes: c4193

5. Maltodextrin glucosidase
   maltotriose + H2O => D-glucopyranose + maltose  (cytosol)
   Genes: (c4489 and c4497) or (c0513)

6. Maltodextrin phosphorylase
   a debranched α-limit dextrin + phosphate => α-D-glucopyranose 1-phosphate  (cytosol)
   Genes: (c4194) or (c4215)

7. RXN0-5182
   maltotetraose + phosphate => maltotriose + α-D-glucopyranose 1-phosphate  (cytosol)
   Genes: (c4215) or (c4194)

Genes: c4193, c4215, c4194, c4218, c4489, c4497, c0513

Subsystem: glycogen degradation I